sf301 (PaulineGHG/aucomana): glucose and glucose-1-phosphate degradation
Organism: an organism or community that the file does not name
5 reactions and 12 genes.

1. D-Glucono-1,5-lactone lactonohydrolase
   D-glucono-1,5-lactone + H2O -> H+ + D-gluconate  (cytosol)

2. periplasmic glucose-1-phosphatase
   H2O + α-D-glucopyranose 1-phosphate -> phosphate + D-glucopyranose  (cytosol)
   Genes: SF1006

3. glucokinase
   D-glucopyranose + ATP -> D-glucopyranose 6-phosphate + ADP + H+  (cytosol)
   Genes: (SF1123) or (SF1202) or (SF2454) or (SF3258) or (SF1203) or (SF0617) or (SF1615)

4. phosphoglucomutase
   α-D-glucopyranose 1-phosphate <-> D-glucopyranose 6-phosphate  (cytosol)
   Genes: (SF3216) or (SF0605)

5. glucose dehydrogenase
   a ubiquinone [cytosol] + D-glucopyranose [extracellular] -> an ubiquinol [cytosol] + D-glucono-1,5-lactone [extracellular]
   Genes: (SF0787) or (SF0121)

Genes: SF1123, SF1202, SF2454, SF3258, SF1203, SF0617, SF1615, SF1006, SF3216, SF0605, SF0787, SF0121